Aliivibrio_sp_A37_bc81_testmultiplegenomes (TheMEMOLab/SalmonMicrobialGenomeAtlas_SMGA): Transport, extracellular (part 1 of 2)
Organism: an organism or community that the file does not name
130 reactions and 177 genes.

1. Acetaldehyde Reversible Transport (ACALDt)
   Acetaldehyde [extracellular space] <-> Acetaldehyde [cytosol]

2. N-Acetyl-D-glucosamine transport via PEP:Pyr PTS (ACGApts)
   N-acetyl-D-glucosamine [extracellular space] + Phosphoenolpyruvate [cytosol] -> N-acetyl-D-glucosamine 6-phosphate(2-) [cytosol] + Pyruvate [cytosol]
   Genes: Aliivibrio_sp._A37_bc81__testmultiplegenomes.RAST.CDS.1405

3. Acetate Reversible Transport via Proton Symport (ACt2r)
   Acetate [extracellular space] + H+ [extracellular space] <-> Acetate [cytosol] + H+ [cytosol]
   Genes: Aliivibrio_sp._A37_bc81__testmultiplegenomes.RAST.CDS.566

4. Adenosylcobalamin transport via ABC system (ADOCBLabc)
   Adenosylcobalamin [extracellular space] + ATP [cytosol] + H2O [cytosol] -> Adenosylcobalamin [cytosol] + ADP [cytosol] + H+ [cytosol] + phosphate [cytosol]
   Genes: Aliivibrio_sp._A37_bc81__testmultiplegenomes.RAST.CDS.3562

5. D-alanyl-D-alanine (DalaDala) transport via ABC system (ALAALAabc)
   D-Alanyl-D-alanine [extracellular space] + ATP [cytosol] + H2O [cytosol] -> ADP [cytosol] + D-Alanyl-D-alanine [cytosol] + H+ [cytosol] + phosphate [cytosol]
   Genes: Aliivibrio_sp._A37_bc81__testmultiplegenomes.RAST.CDS.1987 or Aliivibrio_sp._A37_bc81__testmultiplegenomes.RAST.CDS.1989 or Aliivibrio_sp._A37_bc81__testmultiplegenomes.RAST.CDS.1990

6. L-alanyl-L-aspartate transport via ABC system (ALAASPabc)
   L-alanyl-L-aspartate [extracellular space] + ATP [cytosol] + H2O [cytosol] -> ADP [cytosol] + L-alanyl-L-aspartate [cytosol] + H+ [cytosol] + phosphate [cytosol]
   Genes: Aliivibrio_sp._A37_bc81__testmultiplegenomes.RAST.CDS.3592

7. L-alanyl-L-glutamine transport via ABC system (ALAGLNabc)
   L-alanyl-L-glutamine [extracellular space] + ATP [cytosol] + H2O [cytosol] -> ADP [cytosol] + L-alanyl-L-glutamine [cytosol] + H+ [cytosol] + phosphate [cytosol]
   Genes: Aliivibrio_sp._A37_bc81__testmultiplegenomes.RAST.CDS.3592

8. L-alanyl-L-glutamate transport via ABC system (ALAGLUabc)
   L-alanyl-L-glutamate [extracellular space] + ATP [cytosol] + H2O [cytosol] -> ADP [cytosol] + L-alanyl-L-glutamate [cytosol] + H+ [cytosol] + phosphate [cytosol]
   Genes: Aliivibrio_sp._A37_bc81__testmultiplegenomes.RAST.CDS.3592

9. L-alanylglycine transport via ABC system (ALAGLYabc)
   L-alanylglycine [extracellular space] + ATP [cytosol] + H2O [cytosol] -> ADP [cytosol] + L-alanylglycine [cytosol] + H+ [cytosol] + phosphate [cytosol]
   Genes: Aliivibrio_sp._A37_bc81__testmultiplegenomes.RAST.CDS.3592

10. L-alanyl-L-histidine transport via ABC system (ALAHISabc)
   L-alanyl-L-histidine [extracellular space] + ATP [cytosol] + H2O [cytosol] -> ADP [cytosol] + L-alanyl-L-histidine [cytosol] + H+ [cytosol] + phosphate [cytosol]
   Genes: Aliivibrio_sp._A37_bc81__testmultiplegenomes.RAST.CDS.3592

11. L-alanyl-L-leucine transport via ABC system (ALALEUabc)
   L-alanyl-L-leucine [extracellular space] + ATP [cytosol] + H2O [cytosol] -> ADP [cytosol] + L-alanyl-L-leucine [cytosol] + H+ [cytosol] + phosphate [cytosol]
   Genes: Aliivibrio_sp._A37_bc81__testmultiplegenomes.RAST.CDS.3592

12. L-alanyl-L-threonine transport via ABC system (ALATHRabc)
   L-alanyl-L-threonine [extracellular space] + ATP [cytosol] + H2O [cytosol] -> ADP [cytosol] + L-alanyl-L-threonine [cytosol] + H+ [cytosol] + phosphate [cytosol]
   Genes: Aliivibrio_sp._A37_bc81__testmultiplegenomes.RAST.CDS.3592

13. L-alanine transport in via proton symport (ALAt2)
   L-alanine [extracellular space] + H+ [extracellular space] -> L-alanine [cytosol] + H+ [cytosol]
   Genes: Aliivibrio_sp._A37_bc81__testmultiplegenomes.RAST.CDS.1538 or Aliivibrio_sp._A37_bc81__testmultiplegenomes.RAST.CDS.1593

14. Alanine-Sodium symporter (ALAt4r)
   L-alanine [extracellular space] + Sodium [extracellular space] <-> L-alanine [cytosol] + Sodium [cytosol]
   Genes: Aliivibrio_sp._A37_bc81__testmultiplegenomes.RAST.CDS.1593 or Aliivibrio_sp._A37_bc81__testmultiplegenomes.RAST.CDS.1538

15. arbutin transport via PEP:Pyr PTS (ARBTpts)
   Arbutin [extracellular space] + Phosphoenolpyruvate [cytosol] -> Arbutin 6-phosphate [cytosol] + Pyruvate [cytosol]
   Genes: Aliivibrio_sp._A37_bc81__testmultiplegenomes.RAST.CDS.1405

16. L-arginine transport via ABC system (ARGabc), EC 3.6.3.21
   L-arginine [extracellular space] + ATP [cytosol] + H2O [cytosol] -> ADP [cytosol] + L-arginine [cytosol] + H+ [cytosol] + phosphate [cytosol]
   Genes: Aliivibrio_sp._A37_bc81__testmultiplegenomes.RAST.CDS.1070 or Aliivibrio_sp._A37_bc81__testmultiplegenomes.RAST.CDS.1068

17. Y+Lat2 Utilized Transport (r1667)
   L-arginine [extracellular space] + Ornithine [cytosol] <-> L-arginine [cytosol] + Ornithine [extracellular space]
   Genes: Aliivibrio_sp._A37_bc81__testmultiplegenomes.RAST.CDS.1409

18. ornithine transport via ABC system (ORNabc), EC 3.6.3.21
   ATP [cytosol] + H2O [cytosol] + Ornithine [extracellular space] -> ADP [cytosol] + H+ [cytosol] + Ornithine [cytosol] + phosphate [cytosol]
   Genes: Aliivibrio_sp._A37_bc81__testmultiplegenomes.RAST.CDS.1069 or Aliivibrio_sp._A37_bc81__testmultiplegenomes.RAST.CDS.1070 or Aliivibrio_sp._A37_bc81__testmultiplegenomes.RAST.CDS.1068 or Aliivibrio_sp._A37_bc81__testmultiplegenomes.RAST.CDS.1067

19. L-asparate transport via proton symport (3 H) (ASPt2_3)
   L-aspartate [extracellular space] + 3 H+ [extracellular space] -> L-aspartate [cytosol] + 3 H+ [cytosol]
   Genes: Aliivibrio_sp._A37_bc81__testmultiplegenomes.RAST.CDS.1545 or Aliivibrio_sp._A37_bc81__testmultiplegenomes.RAST.CDS.1837

20. Biotin Reversible Transport via Proton Symport (BTNt2)
   Biotin [extracellular space] + H+ [extracellular space] <-> Biotin [cytosol] + H+ [cytosol]

21. Calcium transport via proton antiport, irreversible (CAt4i)
   calcium(2+) [extracellular space] + H+ [cytosol] -> calcium(2+) [cytosol] + H+ [extracellular space]
   Genes: Aliivibrio_sp._A37_bc81__testmultiplegenomes.RAST.CDS.2447

22. Cob(1)alamin transport via ABC system (CBL1abc), EC 3.6.3.33
   ATP [cytosol] + Cob(I)alamin [extracellular space] + H2O [cytosol] -> ADP [cytosol] + Cob(I)alamin [cytosol] + H+ [cytosol] + phosphate [cytosol]
   Genes: Aliivibrio_sp._A37_bc81__testmultiplegenomes.RAST.CDS.1910 or Aliivibrio_sp._A37_bc81__testmultiplegenomes.RAST.CDS.3562

23. cadmium transport out via ABC system (CD2abc1), EC 3.6.3.3, 3.6.3.46
   ATP [cytosol] + Cadmium [cytosol] + H2O [cytosol] -> ADP [cytosol] + Cadmium [extracellular space] + H+ [cytosol] + phosphate [cytosol]
   Genes: Aliivibrio_sp._A37_bc81__testmultiplegenomes.RAST.CDS.165 or Aliivibrio_sp._A37_bc81__testmultiplegenomes.RAST.CDS.998

24. L-cysteinylglycine transport via ABC system (CGLYabc)
   ATP [cytosol] + L-cysteinylglycine [extracellular space] + H2O [cytosol] -> ADP [cytosol] + L-cysteinylglycine [cytosol] + H+ [cytosol] + phosphate [cytosol]
   Genes: Aliivibrio_sp._A37_bc81__testmultiplegenomes.RAST.CDS.1987 or Aliivibrio_sp._A37_bc81__testmultiplegenomes.RAST.CDS.1989 or Aliivibrio_sp._A37_bc81__testmultiplegenomes.RAST.CDS.1990 or Aliivibrio_sp._A37_bc81__testmultiplegenomes.RAST.CDS.3592

25. choline transport via proton symport, reversible (CHLt2r)
   Choline [extracellular space] + H+ [extracellular space] <-> Choline [cytosol] + H+ [cytosol]
   Genes: (Aliivibrio_sp._A37_bc81__testmultiplegenomes.RAST.CDS.3260 or Aliivibrio_sp._A37_bc81__testmultiplegenomes.RAST.CDS.1986 or Aliivibrio_sp._A37_bc81__testmultiplegenomes.RAST.CDS.541) or (Aliivibrio_sp._A37_bc81__testmultiplegenomes.RAST.CDS.536 or Aliivibrio_sp._A37_bc81__testmultiplegenomes.RAST.CDS.61 or Aliivibrio_sp._A37_bc81__testmultiplegenomes.RAST.CDS.62 or Aliivibrio_sp._A37_bc81__testmultiplegenomes.RAST.CDS.848)

26. Chitobiose transport via ABC system (CHTBSabc)
   ATP [cytosol] + N,N-diacetylchitobiose [extracellular space] + H2O [cytosol] -> ADP [cytosol] + N,N-diacetylchitobiose [cytosol] + H+ [cytosol] + phosphate [cytosol]
   Genes: Aliivibrio_sp._A37_bc81__testmultiplegenomes.RAST.CDS.1627 or Aliivibrio_sp._A37_bc81__testmultiplegenomes.RAST.CDS.1623 or Aliivibrio_sp._A37_bc81__testmultiplegenomes.RAST.CDS.1624 or Aliivibrio_sp._A37_bc81__testmultiplegenomes.RAST.CDS.1626 or Aliivibrio_sp._A37_bc81__testmultiplegenomes.RAST.CDS.1625

27. Chloride/proton antiport (CLt4r)
   2 Chloride [extracellular space] + H+ [cytosol] <-> 2 Chloride [cytosol] + H+ [extracellular space]
   Genes: Aliivibrio_sp._A37_bc81__testmultiplegenomes.RAST.CDS.1302

28. CO2 Transporter via Diffusion (CO2t)
   CO2 [extracellular space] <-> CO2 [cytosol]

29. cobalt transport out via proton antiporter (COBALTt)
   Co2+ [extracellular space] + H+ [cytosol] <-> Co2+ [cytosol] + H+ [extracellular space]

30. cytosine transport in via proton symport (CSNt2)
   cytosine [extracellular space] + H+ [extracellular space] -> cytosine [cytosol] + H+ [cytosol]
   Genes: Aliivibrio_sp._A37_bc81__testmultiplegenomes.RAST.CDS.2600

31. D-Alanine Transport via Proton Symport (DALAt2r)
   D-alanine [extracellular space] + H+ [extracellular space] <-> D-alanine [cytosol] + H+ [cytosol]
   Genes: Aliivibrio_sp._A37_bc81__testmultiplegenomes.RAST.CDS.1538 or Aliivibrio_sp._A37_bc81__testmultiplegenomes.RAST.CDS.1593

32. deoxycytidine transport in via proton symport reversible (DCYTt2r)
   Deoxycytidine [extracellular space] + H+ [extracellular space] <-> Deoxycytidine [cytosol] + H+ [cytosol]
   Genes: Aliivibrio_sp._A37_bc81__testmultiplegenomes.RAST.CDS.2570 or Aliivibrio_sp._A37_bc81__testmultiplegenomes.RAST.CDS.1546 or Aliivibrio_sp._A37_bc81__testmultiplegenomes.RAST.CDS.516 or Aliivibrio_sp._A37_bc81__testmultiplegenomes.RAST.CDS.748

33. D-Lactate Transport via Proton Symport (D_LACt2)
   H+ [extracellular space] + D-lactate [extracellular space] <-> H+ [cytosol] + D-lactate [cytosol]

34. ethanol reversible transport via proton symport (ETOHt2r)
   Ethanol [extracellular space] + H+ [extracellular space] <-> Ethanol [cytosol] + H+ [cytosol]

35. Transport of Iron (Fe2+) (FE2t)
   Fe2+ [extracellular space] -> Fe2+ [cytosol]
   Genes: Aliivibrio_sp._A37_bc81__testmultiplegenomes.RAST.CDS.218

36. iron (III) transport via ABC system (FE3abc), EC 3.6.3.30
   ATP [cytosol] + Fe3+ [extracellular space] + H2O [cytosol] -> ADP [cytosol] + Fe3+ [cytosol] + H+ [cytosol] + phosphate [cytosol]

37. D-fructose transport via PEP:Pyr PTS (FRUpts)
   D-Fructose [extracellular space] + Phosphoenolpyruvate [cytosol] -> D-Fructose 1-phosphate [cytosol] + Pyruvate [cytosol]
   Genes: (Aliivibrio_sp._A37_bc81__testmultiplegenomes.RAST.CDS.4004 or Aliivibrio_sp._A37_bc81__testmultiplegenomes.RAST.CDS.3283 or Aliivibrio_sp._A37_bc81__testmultiplegenomes.RAST.CDS.4005) or Aliivibrio_sp._A37_bc81__testmultiplegenomes.RAST.CDS.1405 or (Aliivibrio_sp._A37_bc81__testmultiplegenomes.RAST.CDS.4004 or Aliivibrio_sp._A37_bc81__testmultiplegenomes.RAST.CDS.4005) or (Aliivibrio_sp._A37_bc81__testmultiplegenomes.RAST.CDS.4007 or Aliivibrio_sp._A37_bc81__testmultiplegenomes.RAST.CDS.3283 or Aliivibrio_sp._A37_bc81__testmultiplegenomes.RAST.CDS.3276) or (Aliivibrio_sp._A37_bc81__testmultiplegenomes.RAST.CDS.3283 or Aliivibrio_sp._A37_bc81__testmultiplegenomes.RAST.CDS.3276 or Aliivibrio_sp._A37_bc81__testmultiplegenomes.RAST.CDS.4007)

38. fumarate reversible transport via symport (FUMt2r)
   Fumarate [extracellular space] + H+ [extracellular space] <-> Fumarate [cytosol] + H+ [cytosol]
   Genes: Aliivibrio_sp._A37_bc81__testmultiplegenomes.RAST.CDS.1545 or Aliivibrio_sp._A37_bc81__testmultiplegenomes.RAST.CDS.1837

39. Galactitol transport via PEP:Pyr PTS (GALTpts)
   galactitol [extracellular space] + Phosphoenolpyruvate [cytosol] -> Galactitol 1-phosphate [cytosol] + Pyruvate [cytosol]
   Genes: Aliivibrio_sp._A37_bc81__testmultiplegenomes.RAST.CDS.1405

40. D-glucosamine transport via PEP:Pyr PTS (GAMpts)
   D-Glucosamine [extracellular space] + Phosphoenolpyruvate [cytosol] -> D-Glucosamine 6-phosphate [cytosol] + Pyruvate [cytosol]
   Genes: Aliivibrio_sp._A37_bc81__testmultiplegenomes.RAST.CDS.1405

41. Glycoaldehydye reversible transport (GCALDt)
   glycolaldehyde [extracellular space] <-> glycolaldehyde [cytosol]

42. D-glucose transport via PEP:Pyr PTS (GLCpts)
   D-glucose [extracellular space] + Phosphoenolpyruvate [cytosol] -> D-Glucose 6-phosphate [cytosol] + Pyruvate [cytosol]
   Genes: Aliivibrio_sp._A37_bc81__testmultiplegenomes.RAST.CDS.1405 or Aliivibrio_sp._A37_bc81__testmultiplegenomes.RAST.CDS.1406 or (Aliivibrio_sp._A37_bc81__testmultiplegenomes.RAST.CDS.3272 or Aliivibrio_sp._A37_bc81__testmultiplegenomes.RAST.CDS.2778 or Aliivibrio_sp._A37_bc81__testmultiplegenomes.RAST.CDS.1230) or (Aliivibrio_sp._A37_bc81__testmultiplegenomes.RAST.CDS.3399 or Aliivibrio_sp._A37_bc81__testmultiplegenomes.RAST.CDS.3909) or Aliivibrio_sp._A37_bc81__testmultiplegenomes.RAST.CDS.1404 or (Aliivibrio_sp._A37_bc81__testmultiplegenomes.RAST.CDS.3272 or Aliivibrio_sp._A37_bc81__testmultiplegenomes.RAST.CDS.1230 or Aliivibrio_sp._A37_bc81__testmultiplegenomes.RAST.CDS.2778)

43. L-glutamate transport via proton symport, reversible (GLUt2r)
   L-glutamate [extracellular space] + H+ [extracellular space] <-> L-glutamate [cytosol] + H+ [cytosol]
   Genes: Aliivibrio_sp._A37_bc81__testmultiplegenomes.RAST.CDS.439 or Aliivibrio_sp._A37_bc81__testmultiplegenomes.RAST.CDS.571

44. Glycyl-L-asparagine transport via ABC system (GLYASNabc)
   ATP [cytosol] + Glycyl-L-asparagine [extracellular space] + H2O [cytosol] -> ADP [cytosol] + Glycyl-L-asparagine [cytosol] + H+ [cytosol] + phosphate [cytosol]
   Genes: Aliivibrio_sp._A37_bc81__testmultiplegenomes.RAST.CDS.3592

45. Glycyl-L-aspartate transport via ABC system (GLYASPabc)
   ATP [cytosol] + Glycyl-L-aspartate [extracellular space] + H2O [cytosol] -> ADP [cytosol] + Glycyl-L-aspartate [cytosol] + H+ [cytosol] + phosphate [cytosol]
   Genes: Aliivibrio_sp._A37_bc81__testmultiplegenomes.RAST.CDS.3592

46. Glycine betaine transport via ABC system (GLYBabc)
   ATP [cytosol] + glycine betaine [extracellular space] + H2O [cytosol] -> ADP [cytosol] + glycine betaine [cytosol] + H+ [cytosol] + phosphate [cytosol]
   Genes: Aliivibrio_sp._A37_bc81__testmultiplegenomes.RAST.CDS.169 or Aliivibrio_sp._A37_bc81__testmultiplegenomes.RAST.CDS.43 or Aliivibrio_sp._A37_bc81__testmultiplegenomes.RAST.CDS.171 or Aliivibrio_sp._A37_bc81__testmultiplegenomes.RAST.CDS.170

47. Glycine betaine transport via proton symport, reversible (GLYBt2r)
   glycine betaine [extracellular space] + H+ [extracellular space] <-> glycine betaine [cytosol] + H+ [cytosol]
   Genes: Aliivibrio_sp._A37_bc81__testmultiplegenomes.RAST.CDS.61 or Aliivibrio_sp._A37_bc81__testmultiplegenomes.RAST.CDS.848 or Aliivibrio_sp._A37_bc81__testmultiplegenomes.RAST.CDS.62 or Aliivibrio_sp._A37_bc81__testmultiplegenomes.RAST.CDS.536

48. sn-Glycerol 3-phosphate transport via ABC system (GLYC3Pabc), EC 3.6.3.20
   ATP [cytosol] + Glycerol 3-phosphate [extracellular space] + H2O [cytosol] -> ADP [cytosol] + Glycerol 3-phosphate [cytosol] + H+ [cytosol] + phosphate [cytosol]
   Genes: Aliivibrio_sp._A37_bc81__testmultiplegenomes.RAST.CDS.3826 or Aliivibrio_sp._A37_bc81__testmultiplegenomes.RAST.CDS.3822 or Aliivibrio_sp._A37_bc81__testmultiplegenomes.RAST.CDS.3825 or (Aliivibrio_sp._A37_bc81__testmultiplegenomes.RAST.CDS.3824 or Aliivibrio_sp._A37_bc81__testmultiplegenomes.RAST.CDS.3823)

49. glycerol-3-phosphate transport in via proton symport irreversible (GLYC3Pti)
   Glycerol 3-phosphate [extracellular space] + H+ [extracellular space] -> Glycerol 3-phosphate [cytosol] + H+ [cytosol]
   Genes: Aliivibrio_sp._A37_bc81__testmultiplegenomes.RAST.CDS.976

50. Gly-Cys ABC transporter (GLYCYSabc)
   ATP [cytosol] + Gly-Cys [extracellular space] + H2O [cytosol] -> ADP [cytosol] + Gly-Cys [cytosol] + H+ [cytosol] + phosphate [cytosol]
   Genes: Aliivibrio_sp._A37_bc81__testmultiplegenomes.RAST.CDS.1078 or Aliivibrio_sp._A37_bc81__testmultiplegenomes.RAST.CDS.3592 or (Aliivibrio_sp._A37_bc81__testmultiplegenomes.RAST.CDS.3996 or Aliivibrio_sp._A37_bc81__testmultiplegenomes.RAST.CDS.1077)

51. Glycerol Transport via Channel (GLYCt)
   Glycerol [cytosol] <-> Glycerol [extracellular space]
   Genes: Aliivibrio_sp._A37_bc81__testmultiplegenomes.RAST.CDS.3483 or Aliivibrio_sp._A37_bc81__testmultiplegenomes.RAST.CDS.3482

52. Glycyl-L-glutamine transport via ABC system (GLYGLNabc)
   ATP [cytosol] + Glycyl-L-glutamine [extracellular space] + H2O [cytosol] -> ADP [cytosol] + Glycyl-L-glutamine [cytosol] + H+ [cytosol] + phosphate [cytosol]
   Genes: Aliivibrio_sp._A37_bc81__testmultiplegenomes.RAST.CDS.3592

53. Glycyl-L-glutamate transport via ABC system (GLYGLUabc)
   ATP [cytosol] + Glycyl-L-glutamate [extracellular space] + H2O [cytosol] -> ADP [cytosol] + Glycyl-L-glutamate [cytosol] + H+ [cytosol] + phosphate [cytosol]
   Genes: Aliivibrio_sp._A37_bc81__testmultiplegenomes.RAST.CDS.3592

54. Transport of Glycylleucine by the Apical Pept1 Amino Acid Transporters (GLYLEUPEPT1tc)
   Glycylleucine [extracellular space] + H+ [extracellular space] -> Glycylleucine [cytosol] + H+ [cytosol]
   Genes: Aliivibrio_sp._A37_bc81__testmultiplegenomes.RAST.CDS.3592

55. Glycyl-L-methionine transport via ABC system (GLYMETabc)
   ATP [cytosol] + Glycyl-L-methionine [extracellular space] + H2O [cytosol] -> ADP [cytosol] + Glycyl-L-methionine [cytosol] + H+ [cytosol] + phosphate [cytosol]
   Genes: Aliivibrio_sp._A37_bc81__testmultiplegenomes.RAST.CDS.3592

56. Glycyl-L-phenylalanine transport via ABC system (GLYPHEabc)
   ATP [cytosol] + Glycylphenylalanine [extracellular space] + H2O [cytosol] -> ADP [cytosol] + Glycylphenylalanine [cytosol] + H+ [cytosol] + phosphate [cytosol]
   Genes: Aliivibrio_sp._A37_bc81__testmultiplegenomes.RAST.CDS.3592

57. Glycyl-L-proline transport via ABC system (GLYPROabc)
   ATP [cytosol] + Glycylproline [extracellular space] + H2O [cytosol] -> ADP [cytosol] + Glycylproline [cytosol] + H+ [cytosol] + phosphate [cytosol]
   Genes: Aliivibrio_sp._A37_bc81__testmultiplegenomes.RAST.CDS.3592

58. Glycyl-L-tyrosine transport via ABC system (GLYTYRabc)
   ATP [cytosol] + Glycyl-L-tyrosine [extracellular space] + H2O [cytosol] -> ADP [cytosol] + Glycyl-L-tyrosine [cytosol] + H+ [cytosol] + phosphate [cytosol]
   Genes: Aliivibrio_sp._A37_bc81__testmultiplegenomes.RAST.CDS.3592

59. H2O Transport via Diffusion (H2Ot)
   H2O [extracellular space] <-> H2O [cytosol]
   Genes: Aliivibrio_sp._A37_bc81__testmultiplegenomes.RAST.CDS.945

60. Hexadecanoate transport via proton symport (HDCAt2)
   H+ [extracellular space] + Hexadecanoate (n-C16:0) [extracellular space] -> H+ [cytosol] + Hexadecanoate (n-C16:0) [cytosol]
   Genes: Aliivibrio_sp._A37_bc81__testmultiplegenomes.RAST.CDS.924 or Aliivibrio_sp._A37_bc81__testmultiplegenomes.RAST.CDS.1318 or Aliivibrio_sp._A37_bc81__testmultiplegenomes.RAST.CDS.2712 or Aliivibrio_sp._A37_bc81__testmultiplegenomes.RAST.CDS.1319 or Aliivibrio_sp._A37_bc81__testmultiplegenomes.RAST.CDS.3293

61. Heme transport via ABC system (HEMEti), EC 3.6.3.41
   ATP [cytosol] + H2O [cytosol] + Protoheme [extracellular space] -> ADP [cytosol] + H+ [cytosol] + Protoheme [cytosol] + phosphate [cytosol]
   Genes: Aliivibrio_sp._A37_bc81__testmultiplegenomes.RAST.CDS.1329 or Aliivibrio_sp._A37_bc81__testmultiplegenomes.RAST.CDS.1328 or Aliivibrio_sp._A37_bc81__testmultiplegenomes.RAST.CDS.1330 or Aliivibrio_sp._A37_bc81__testmultiplegenomes.RAST.CDS.1327

62. Mercury (Hg+2) ABC transporter (HG2abc)
   ATP [cytosol] + H2O [cytosol] + Hg2+ [cytosol] -> ADP [cytosol] + H+ [cytosol] + Hg2+ [extracellular space] + phosphate [cytosol]
   Genes: Aliivibrio_sp._A37_bc81__testmultiplegenomes.RAST.CDS.998 or Aliivibrio_sp._A37_bc81__testmultiplegenomes.RAST.CDS.165

63. L-histidine transport via ABC system (HISabc), EC 3.6.3.21
   ATP [cytosol] + H2O [cytosol] + L-histidine [extracellular space] -> ADP [cytosol] + H+ [cytosol] + L-histidine [cytosol] + phosphate [cytosol]
   Genes: Aliivibrio_sp._A37_bc81__testmultiplegenomes.RAST.CDS.1069 or Aliivibrio_sp._A37_bc81__testmultiplegenomes.RAST.CDS.1067

64. Hypoxanthine Transport (HYXNt)
   Hypoxanthine [extracellular space] <-> Hypoxanthine [cytosol]
   Genes: Aliivibrio_sp._A37_bc81__testmultiplegenomes.RAST.CDS.3880

65. L-isoleucine reversible transport via proton symport (ILEt2r)
   H+ [extracellular space] + L-isoleucine [extracellular space] <-> H+ [cytosol] + L-isoleucine [cytosol]

66. L-leucine reversible transport via proton symport (LEUt2r)
   H+ [extracellular space] + L-leucine [extracellular space] <-> H+ [cytosol] + L-leucine [cytosol]

67. maltohexaose transport via ABC system (MALTHXabc)
   ATP [cytosol] + H2O [cytosol] + Maltohexaose [extracellular space] -> ADP [cytosol] + H+ [cytosol] + Maltohexaose [cytosol] + phosphate [cytosol]
   Genes: Aliivibrio_sp._A37_bc81__testmultiplegenomes.RAST.CDS.1751 or (Aliivibrio_sp._A37_bc81__testmultiplegenomes.RAST.CDS.2765 or Aliivibrio_sp._A37_bc81__testmultiplegenomes.RAST.CDS.3965)

68. Maltotriose transport via ABC system (MALTTRabc), EC 3.6.3
   ATP [cytosol] + H2O [cytosol] + maltotriose [extracellular space] -> ADP [cytosol] + H+ [cytosol] + maltotriose [cytosol] + phosphate [cytosol]
   Genes: Aliivibrio_sp._A37_bc81__testmultiplegenomes.RAST.CDS.1751 or (Aliivibrio_sp._A37_bc81__testmultiplegenomes.RAST.CDS.3965 or Aliivibrio_sp._A37_bc81__testmultiplegenomes.RAST.CDS.2765)